NAD metabolism in Escherichia coli KTE173
Subsystem of AGORA2 Escherichia coli KTE173, a genome-scale metabolic model of Escherichia coli KTE173, version 2.01. It holds 20 reactions and 30 genes.

1. L-aspartate oxidase, EC 1.4.3.16
   L-aspartate + H2O + O2 → Hydrogen peroxide + Ammonium + Oxaloacetate  (cytosol)
   Genes: WP_001094476.1 or A133_RS08990

2. L-aspartate oxidase, EC 1.4.3.16
   L-aspartate + Fumarate → H+ + Iminoaspartate + Succinate  (cytosol)

3. quinolinate synthase, EC 4.1.99.-
   Dihydroxyacetone phosphate + Iminoaspartate → 2 H2O + phosphate + quinolinate(2-)  (cytosol)
   Genes: 1181724.3.1326.peg

4. Nicotinate-Nucleotide Diphosphorylase (Carboxylating), EC 2.4.2.19
   2 H+ + 5-Phospho-alpha-D-ribose 1-diphosphate + quinolinate(2-) → CO2 + Nicotinate D-ribonucleotide + Diphosphate  (cytosol)
   Genes: 1181724.3.680.peg

5. Nicotinate-Nucleotide Adenylyltransferase, EC 2.7.7.1, 2.7.7.18
   ATP + H+ + Nicotinate D-ribonucleotide → Deamino-NAD+ + Diphosphate  (cytosol)
   Genes: 1181724.3.1220_4.peg

6. NAD synthase (nh3), EC 6.3.1.5, 6.3.5.1
   ATP + Deamino-NAD+ + Ammonium → AMP + H+ + NAD+ + Diphosphate  (cytosol)
   Genes: 1181724.3.2284.peg

7. NAD Synthase (Glutamine-Hydrolysing), EC 6.3.5.1
   ATP + Deamino-NAD+ + L-glutamine + H2O → AMP + L-glutamate + H+ + NAD+ + Diphosphate  (cytosol)
   Genes: WP_001531893.1

8. Nicotinate-nucleotide dimethylbenzimidazole phosphoribosyltransferase, EC 2.4.2.21
   5,6-Dimethylbenzimidazole + Nicotinate D-ribonucleotide → N1-(5-Phospho-alpha-D-ribosyl)-5,6-dimethylbenzimidazole + H+ + Nicotinate  (cytosol)
   Genes: WP_001166163.1 or A133_RS12095

9. NAPRTase, EC 2.4.2.11
   H+ + Nicotinate + 5-Phospho-alpha-D-ribose 1-diphosphate → Nicotinate D-ribonucleotide + Diphosphate  (cytosol)
   Genes: WP_001295933.1 or A133_RS16890

10. Nicotinate D-Ribonucleotide Phosphohydrolase, EC 3.1.3.-, 3.1.3.5
   H2O + Nicotinate D-ribonucleotide → Nicotinate D-ribonucleoside + phosphate  (cytosol)
   Genes: A133_RS00330 or A133_RS18980

11. nucleotide phosphatase, EC 2.4.2.1
   H+ + Nicotinate + alpha-D-Ribose 1-phosphate ⇌ Nicotinate D-ribonucleoside + phosphate  (cytosol)
   Genes: A133_RS21505 or (WP_000283881.1 or WP_000224877.1)

12. L-aspartate oxidase, EC 1.4.3.16
   L-aspartate + O2 → Hydrogen peroxide + H+ + Iminoaspartate  (cytosol)
   Genes: 1181724.3.3221.peg

13. NAD Kinase, EC 2.7.1.23
   ATP + NAD+ → ADP + H+ + NADP+  (cytosol)
   Genes: A133_RS08795

14. NAD kinase (dTTP), EC 2.7.1.23
   dTTP + NAD+ → dTDP + H+ + NADP+  (cytosol)
   Genes: A133_RS08795

15. NADP phosphatase, EC 3.1.3.-, 3.1.3.1, 3.1.3.2
   H2O + NADP+ → NAD+ + phosphate  (cytosol)
   Genes: WP_001296149.1

16. nicotinamide-nucleotide adenylyltransferase, EC 2.7.7.1, 2.7.7.18
   ATP + H+ + NMN → NAD+ + Diphosphate  (cytosol)
   Genes: (A133_RS23450 or A133_RS21475) or WP_001523669.1 or A133_RS18300

17. NMN phosphatase, EC 3.1.3.2
   ADP + H+ + NMN → ATP + N-Ribosylnicotinamide  (cytosol)
   Genes: (A133_RS21475 or A133_RS23450) or A133_RS21295

18. Purine-Nucleoside Phosphorylase, EC 2.4.2.-, 2.4.2.1
   phosphate + N-Ribosylnicotinamide ⇌ H+ + Nicotinamide + alpha-D-Ribose 1-phosphate  (cytosol)
   Genes: A133_RS21505 or (WP_000224877.1 or WP_000283881.1)

19. nicotinamidase, EC 3.5.1.19
   H2O + Nicotinamide → Nicotinate + Ammonium  (cytosol)
   Genes: A133_RS13190

20. NAD(P) transhydrogenase (B-specific), EC 1.6.1.1
   NAD+ + NADPH ⇌ NADH + NADP+  (cytosol)
   Genes: (A133_RS00225 or WP_001120810.1) or A133_RS13995 or (WP_000014031.1 or A133_RS14000)

Genes: WP_001094476.1, A133_RS08990, 1181724.3.3221.peg, A133_RS08795, WP_001296149.1, 1181724.3.2284.peg, WP_001531893.1, WP_001295933.1, A133_RS16890, A133_RS23450, A133_RS21475, WP_001523669.1, A133_RS18300, A133_RS21295, A133_RS13190, 1181724.3.1220_4.peg, WP_001166163.1, A133_RS12095, 1181724.3.680.peg, A133_RS21505, WP_000283881.1, WP_000224877.1, A133_RS00330, A133_RS18980, 1181724.3.1326.peg, A133_RS00225, WP_001120810.1, A133_RS13995, WP_000014031.1, A133_RS14000